Path2Models BMID000000141391: Aflatoxin biosynthesis
Organism: Rhodobacter capsulatus (strain ATCC BAA-309 / NBRC 16581 / SB1003)
1 reaction and 4 genes.
The model assigns no subsystems; reactions are grouped by the KEGG pathway of their KEGG reaction, so a group may be only a fragment of its pathway. Arrows are two-way because the pipeline did not curate directions.

1. Acetyl-CoA:carbon-dioxide ligase (ADP-forming) (MNXR358_i), EC 6.4.1.2
   H(+) + malonyl-CoA(5-) + ADP + phosphate <-> acetyl-CoA(4-) + ATP + bicarbonate  (intracellular)
   Genes: accD or accB or accC or RCAP_RS15640